Metabolic pathways - Hahella chejuensis (part 3 of 9)
KEGG pathway hch01100
Organism: Hahella chejuensis (Prokaryotes > Bacteria > other Gammaproteobacteria > Hahella)
Genes are placed on KEGG's reference pathway by orthology. The organism may not use every step.

[Methylcitrate cycle (module M00982, complete in this genome)]
5. (2S,3R)-3-Hydroxybutane-1,2,3-tricarboxylate <=> Succinate. (2S,3R)-3-Hydroxybutane-1,2,3-tricarboxylate <=> Pyruvate + Succinate (R00409, EC 4.1.3.30). Catalysed by isocitrate/methylisocitrate lyase: aceA (HCH_02323); methylisocitrate lyase: HCH_02710.
6. Succinate <=> Fumarate. Reaction R02164 (sdhA, sdhB, sdhC, sdhD), as in step 8 of module M00009.
7. Fumarate <=> (S)-Malate. Reaction R01082 (HCH_04987, fumC), as in step 9 of module M00009.
8. (S)-Malate <=> Oxaloacetate. Reaction R00342 (mdh), as in step 10 of module M00009. Alternatively: Reaction R00361 (mqo), as in step 10 of module M00009.

[Shikimate pathway, phosphoenolpyruvate + erythrose-4P => chorismate (module M00022, complete in this genome)]
1. Phosphoenolpyruvate + D-Erythrose 4-phosphate <=> 2-Dehydro-3-deoxy-D-arabino-heptonate 7-phosphate. Phosphoenolpyruvate + D-Erythrose 4-phosphate + H2O <=> 2-Dehydro-3-deoxy-D-arabino-heptonate 7-phosphate + Orthophosphate (R01826, EC 2.5.1.54). Catalysed by 3-deoxy-7-phosphoheptulonate synthase: HCH_02512, HCH_06088; 3-deoxy-7-phosphoheptulonate synthase: HCH_02697.
2. 2-Dehydro-3-deoxy-D-arabino-heptonate 7-phosphate <=> 3-Dehydroquinate. 2-Dehydro-3-deoxy-D-arabino-heptonate 7-phosphate <=> 3-Dehydroquinate + Orthophosphate (R03083, EC 4.2.3.4). Catalysed by 3-dehydroquinate synthase: aroB (HCH_05967).
3. 3-Dehydroquinate <=> 3-Dehydroshikimate. 3-Dehydroquinate <=> 3-Dehydroshikimate + H2O (R03084, EC 4.2.1.10). Catalysed by 3-dehydroquinate dehydratase II: aroQ2 (HCH_06004).
4. 3-Dehydroshikimate <=> Shikimate. Shikimate + NADP+ <=> 3-Dehydroshikimate + NADPH + H+ (R02413, EC 1.1.1.25). Catalysed by shikimate dehydrogenase: aroE (HCH_00037).
5. Shikimate <=> Shikimate 3-phosphate. ATP + Shikimate <=> ADP + Shikimate 3-phosphate (R02412, EC 2.7.1.71). Catalysed by shikimate kinase: HCH_05968.
6. Shikimate 3-phosphate <=> 5-O-(1-Carboxyvinyl)-3-phosphoshikimate. Phosphoenolpyruvate + Shikimate 3-phosphate <=> Orthophosphate + 5-O-(1-Carboxyvinyl)-3-phosphoshikimate (R03460, EC 2.5.1.19). Catalysed by cyclohexadieny/prephenate dehydrogenase / 3-phosphoshikimate 1-carboxyvinyltransferase: aroA (HCH_04980).
7. 5-O-(1-Carboxyvinyl)-3-phosphoshikimate <=> Chorismate. 5-O-(1-Carboxyvinyl)-3-phosphoshikimate <=> Chorismate + Orthophosphate (R01714, EC 4.2.3.5). Catalysed by chorismate synthase: aroC (HCH_02421).

[Pyridoxal phosphate biosynthesis, erythrose-4P => pyridoxal-P (module M00124, complete in this genome)]
1. D-Erythrose 4-phosphate <=> 4-Phospho-D-erythronate. D-Erythrose 4-phosphate + NAD+ + H2O <=> 4-Phospho-D-erythronate + NADH + H+ (R01825, EC 1.2.1.72). Catalysed by D-erythrose 4-phosphate dehydrogenase: edp (HCH_01536).
2. 4-Phospho-D-erythronate <=> 2-Oxo-3-hydroxy-4-phosphobutanoate. 4-Phospho-D-erythronate + NAD+ <=> 2-Oxo-3-hydroxy-4-phosphobutanoate + NADH + H+ (R04210, EC 1.1.1.290). Catalysed by erythronate-4-phosphate dehydrogenase: HCH_02292.
3. 2-Oxo-3-hydroxy-4-phosphobutanoate <=> O-Phospho-4-hydroxy-L-threonine. O-Phospho-4-hydroxy-L-threonine + 2-Oxoglutarate <=> 2-Oxo-3-hydroxy-4-phosphobutanoate + L-Glutamate (R05085, EC 2.6.1.52). Catalysed by phosphoserine aminotransferase: serC (HCH_04982).
4. O-Phospho-4-hydroxy-L-threonine <=> 2-Amino-3-oxo-4-phosphonooxybutyrate. O-Phospho-4-hydroxy-L-threonine + NAD+ <=> 2-Amino-3-oxo-4-phosphonooxybutyrate + NADH + H+ (R05681, EC 1.1.1.262). Catalysed by 4-hydroxythreonine-4-phosphate dehydrogenase: pdxA (HCH_06104).
5. 2-Amino-3-oxo-4-phosphonooxybutyrate <=> 3-Amino-2-oxopropyl phosphate. 2-Amino-3-oxo-4-phosphonooxybutyrate <=> 3-Amino-2-oxopropyl phosphate + CO2 (R07406, EC 1.1.1.262). Catalysed by 4-hydroxythreonine-4-phosphate dehydrogenase: pdxA.
6. 3-Amino-2-oxopropyl phosphate <=> Pyridoxine phosphate. 3-Amino-2-oxopropyl phosphate + 1-Deoxy-D-xylulose 5-phosphate <=> Pyridoxine phosphate + Orthophosphate + 2 H2O (R05838, EC 2.6.99.2). Catalysed by pyridoxine 5-phosphate synthase: pdxJ (HCH_00130).
7. Pyridoxine phosphate <=> Pyridoxal phosphate. Pyridoxine phosphate + Oxygen <=> Hydrogen peroxide + Pyridoxal phosphate (R00278, EC 1.4.3.5). Catalysed by pyridoxamine 5'-phosphate oxidase: pdxH (HCH_04530).

[UDP-MurNAc biosynthesis, Fru-6P => UDP-MurNAc (module M00995, complete in this genome)]
1. D-Fructose 6-phosphate <=> D-Glucosamine 6-phosphate. L-Glutamine + D-Fructose 6-phosphate <=> L-Glutamate + D-Glucosamine 6-phosphate (R00768, EC 2.6.1.16). Catalysed by glutamine---fructose-6-phosphate transaminase (isomerizing): glmS (HCH_07068).
2. D-Glucosamine 6-phosphate <=> alpha-D-Glucosamine 1-phosphate. alpha-D-Glucosamine 1-phosphate <=> D-Glucosamine 6-phosphate (R02060, EC 5.4.2.10). Catalysed by phosphoglucosamine mutase: glmM (HCH_01234).
3. alpha-D-Glucosamine 1-phosphate <=> N-Acetyl-alpha-D-glucosamine 1-phosphate. Acetyl-CoA + alpha-D-Glucosamine 1-phosphate <=> CoA + N-Acetyl-alpha-D-glucosamine 1-phosphate (R05332, EC 2.3.1.157). Catalysed by bifunctional UDP-N-acetylglucosamine pyrophosphorylase / glucosamine-1-phosphate N-acetyltransferase: glmU (HCH_07069).
4. N-Acetyl-alpha-D-glucosamine 1-phosphate <=> UDP-N-acetyl-alpha-D-glucosamine. UTP + N-Acetyl-alpha-D-glucosamine 1-phosphate <=> Diphosphate + UDP-N-acetyl-alpha-D-glucosamine (R00416, EC 2.7.7.23). Catalysed by bifunctional UDP-N-acetylglucosamine pyrophosphorylase / glucosamine-1-phosphate N-acetyltransferase: glmU.
5. UDP-N-acetyl-alpha-D-glucosamine <=> UDP-N-acetyl-3-(1-carboxyvinyl)-D-glucosamine. Phosphoenolpyruvate + UDP-N-acetyl-alpha-D-glucosamine <=> UDP-N-acetyl-3-(1-carboxyvinyl)-D-glucosamine + Orthophosphate (R00660, EC 2.5.1.7). Catalysed by UDP-N-acetylglucosamine 1-carboxyvinyltransferase: murA (HCH_05307).
6. UDP-N-acetyl-3-(1-carboxyvinyl)-D-glucosamine <=> UDP-N-acetylmuramate. UDP-N-acetylmuramate + NAD+ <=> UDP-N-acetyl-3-(1-carboxyvinyl)-D-glucosamine + NADH + H+ (R03191, EC 1.3.1.98). Catalysed by UDP-N-acetylmuramate dehydrogenase: murB (HCH_02708). Alternatively: UDP-N-acetylmuramate + NADP+ <=> UDP-N-acetyl-3-(1-carboxyvinyl)-D-glucosamine + NADPH + H+ (R03192, EC 1.3.1.98). Catalysed by UDP-N-acetylmuramate dehydrogenase: murB.

[Tryptophan biosynthesis, chorismate => tryptophan (module M00023, complete in this genome)]
1. Chorismate <=> Anthranilate. Chorismate + Ammonia <=> Anthranilate + Pyruvate + H2O (R00985, EC 4.1.3.27). Catalysed by anthranilate synthase component I: trpE (HCH_06125); anthranilate synthase component II: HCH_06126. Alternatively: Chorismate + L-Glutamine <=> Anthranilate + Pyruvate + L-Glutamate (R00986, EC 4.1.3.27). Catalysed by anthranilate synthase component I: trpE; anthranilate synthase component II: HCH_06126.
2. Anthranilate <=> N-(5-Phospho-D-ribosyl)anthranilate. N-(5-Phospho-D-ribosyl)anthranilate + Diphosphate <=> Anthranilate + 5-Phospho-alpha-D-ribose 1-diphosphate (R01073, EC 2.4.2.18). Catalysed by anthranilate phosphoribosyltransferase: HCH_06127.
3. N-(5-Phospho-D-ribosyl)anthranilate <=> 1-(2-Carboxyphenylamino)-1-deoxy-D-ribulose 5-phosphate (R03509, EC 5.3.1.24). Catalysed by phosphoribosylanthranilate isomerase: trpF (HCH_02435).
4. 1-(2-Carboxyphenylamino)-1-deoxy-D-ribulose 5-phosphate <=> Indoleglycerol phosphate. 1-(2-Carboxyphenylamino)-1-deoxy-D-ribulose 5-phosphate <=> Indoleglycerol phosphate + CO2 + H2O (R03508, EC 4.1.1.48). Catalysed by indole-3-glycerol phosphate synthase: HCH_06128.
5. Indoleglycerol phosphate <=> L-Tryptophan. L-Serine + Indoleglycerol phosphate <=> L-Tryptophan + D-Glyceraldehyde 3-phosphate + H2O (R02722, EC 4.2.1.20). Catalysed by tryptophan synthase alpha chain: trpA1 (HCH_02437), trpA2 (HCH_06959); tryptophan synthase beta chain: trpB1 (HCH_02436), trpB2 (HCH_06958).

[Ornithine biosynthesis, glutamate => ornithine (module M00028, complete in this genome)]
1. L-Glutamate <=> N-Acetyl-L-glutamate. Acetyl-CoA + L-Glutamate <=> CoA + N-Acetyl-L-glutamate (R00259, EC 2.3.1.1). Catalysed by glutamate N-acetyltransferase / amino-acid N-acetyltransferase: argJ (HCH_05872); amino-acid N-acetyltransferase: argA (HCH_01030).
2. N-Acetyl-L-glutamate <=> N-Acetyl-L-glutamate 5-phosphate. ATP + N-Acetyl-L-glutamate <=> ADP + N-Acetyl-L-glutamate 5-phosphate (R02649, EC 2.7.2.8). Catalysed by acetylglutamate kinase: argB (HCH_01027).
3. N-Acetyl-L-glutamate 5-phosphate <=> N-Acetyl-L-glutamate 5-semialdehyde. N-Acetyl-L-glutamate 5-semialdehyde + Orthophosphate + NADP+ <=> N-Acetyl-L-glutamate 5-phosphate + NADPH + H+ (R03443, EC 1.2.1.38). Catalysed by N-acetyl-gamma-glutamyl-phosphate reductase: argC (HCH_06245).
4. N-Acetyl-L-glutamate 5-semialdehyde <=> N-Acetylornithine. N-Acetylornithine + 2-Oxoglutarate <=> N-Acetyl-L-glutamate 5-semialdehyde + L-Glutamate (R02283, EC 2.6.1.11). Catalysed by acetylornithine aminotransferase: argD.
5. N-Acetylornithine <=> L-Ornithine. N-Acetylornithine + H2O <=> Acetate + L-Ornithine (R00669, EC 3.5.1.16). Catalysed by acetylornithine deacetylase: argE (HCH_01029). Alternatively: N-Acetylornithine + L-Glutamate <=> L-Ornithine + N-Acetyl-L-glutamate (R02282, EC 2.3.1.35). Catalysed by glutamate N-acetyltransferase / amino-acid N-acetyltransferase: argJ.

[Glyoxylate cycle (module M00012, complete in this genome)]
1. Acetyl-CoA + Oxaloacetate <=> Citrate. Reaction R00351 (HCH_02563, HCH_02564, gltA, HCH_02711), as in step 1 of module M00009.
2. Citrate <=> cis-Aconitate. Reaction R01325 (acnA, acnB), as in step 2 of module M00009.
3. cis-Aconitate <=> Isocitrate. Reaction R01900 (acnA, acnB), as in step 2 of module M00009.
4. Isocitrate <=> Glyoxylate. Isocitrate <=> Succinate + Glyoxylate (R00479, EC 4.1.3.1). Catalysed by isocitrate/methylisocitrate lyase: aceA.
5. Acetyl-CoA + Glyoxylate <=> (S)-Malate. (S)-Malate + CoA <=> Acetyl-CoA + H2O + Glyoxylate (R00472, EC 2.3.3.9). Catalysed by malate synthase: glcB (HCH_01653).
6. (S)-Malate <=> Oxaloacetate. Reaction R00342 (mdh), as in step 10 of module M00009.

[Threonine biosynthesis, aspartate => homoserine => threonine (module M00018, complete in this genome)]
1. L-Aspartate <=> 4-Phospho-L-aspartate. Reaction R00480 (HCH_05208), as in step 1 of module M00016.
2. 4-Phospho-L-aspartate <=> L-Aspartate 4-semialdehyde. Reaction R02291 (asd), as in step 2 of module M00016.
3. L-Aspartate 4-semialdehyde <=> L-Homoserine. L-Homoserine + NAD+ <=> L-Aspartate 4-semialdehyde + NADH + H+ (R01773, EC 1.1.1.3). Catalysed by homoserine dehydrogenase: thrA (HCH_01779). Alternatively: L-Homoserine + NADP+ <=> L-Aspartate 4-semialdehyde + NADPH + H+ (R01775, EC 1.1.1.3). Catalysed by homoserine dehydrogenase: thrA.
4. L-Homoserine <=> O-Phospho-L-homoserine. ATP + L-Homoserine <=> ADP + O-Phospho-L-homoserine (R01771, EC 2.7.1.39). Catalysed by phosphoserine / homoserine phosphotransferase: thrH (HCH_02661); homoserine kinase type II: thrB (HCH_06348).
5. O-Phospho-L-homoserine <=> L-Threonine. O-Phospho-L-homoserine + H2O <=> L-Threonine + Orthophosphate (R01466, EC 4.2.3.1). Catalysed by threonine synthase: thrC (HCH_01780).

[Denitrification, nitrate => nitrogen (module M00529, complete in this genome)]
1. Nitrate <=> Nitrite. Nitrite + Acceptor + H2O <=> Nitrate + Reduced acceptor (R00798, EC 1.7.99.-). Catalysed by nitrate reductase / nitrite oxidoreductase, alpha subunit: narG (HCH_04011); nitrate reductase / nitrite oxidoreductase, beta subunit: narH (HCH_04010); assimilatory nitrate reductase catalytic subunit: HCH_05823; nitrate reductase gamma subunit: narI (HCH_04008); nitrate reductase (cytochrome): napA (HCH_03364); nitrate reductase (cytochrome), electron transfer subunit: napB (HCH_03366).
* Alternative to step 1: Nitrate <=> Nitrite. 2 Ferrocytochrome + Nitrate <=> 2 Ferricytochrome + Nitrite + H2O (R03071, EC 1.9.6.1). Catalysed by nitrate reductase (cytochrome): napA.
2. Nitrite <=> Nitric oxide. Nitric oxide + H2O + Ferricytochrome c <=> Nitrite + Ferrocytochrome c + H+ (R00783, EC 1.7.2.1). Catalysed by nitrite reductase (NO-forming) / hydroxylamine reductase: HCH_04416. Alternatively: Nitric oxide + H2O + Oxidized azurin <=> Nitrite + Reduced azurin + H+ (R00785, EC 1.7.2.1). Catalysed by nitrite reductase (NO-forming) / hydroxylamine reductase: HCH_04416.
3. Nitric oxide <=> Nitrous oxide. 2 Nitric oxide + 2 Ferrocytochrome c + 2 H+ <=> Nitrous oxide + 2 Ferricytochrome c + H2O (R00294, EC 1.7.2.5). Catalysed by nitric oxide reductase subunit C: HCH_04411; nitric oxide reductase subunit B: HCH_00713, norB (HCH_04410).
4. Nitrous oxide <=> Nitrogen. Nitrogen + 2 Ferricytochrome c + H2O <=> Nitrous oxide + 2 Ferrocytochrome c + 2 H+ (R02804, EC 1.7.2.4). Catalysed by nitrous-oxide reductase: HCH_03388.

[Pyrimidine deoxyribonucleotide biosynthesis, UDP => dTTP (module M00938, complete in this genome)]
1. UDP <=> dUDP. Reaction R02018 (HCH_04895, HCH_06929, HCH_06928), as in step 7 of module M00053.
2. dUDP <=> dUTP. Reaction R02331 (ndk), as in step 8 of module M00053.
3. dUTP <=> dUMP. dUTP + H2O <=> dUMP + Diphosphate (R02100, EC 3.6.1.23). Catalysed by dUTP diphosphatase: dut (HCH_01022).
4. dUMP <=> dTMP. dUMP + 5,10-Methylenetetrahydrofolate <=> Dihydrofolate + dTMP (R02101, EC 2.1.1.45). Catalysed by thymidylate synthase: thiA (HCH_05857).
5. dTMP <=> dTDP. ATP + dTMP <=> ADP + dTDP (R02094, EC 2.7.4.9). Catalysed by dTMP kinase: tmk (HCH_02148).
6. dTDP <=> dTTP. ATP + dTDP <=> ADP + dTTP (R02093, EC 2.7.4.6). Catalysed by nucleoside-diphosphate kinase: ndk.

[Adenine ribonucleotide degradation, AMP => Urate (module M00958, complete in this genome)]
1. AMP <=> IMP. Reaction R00181. No gene is listed for this step.
2. IMP <=> Inosine. IMP + H2O <=> Inosine + Orthophosphate (R01126, EC 3.1.3.5, 3.1.3.-). Catalysed by 5'/3'-nucleotidase: surE (HCH_01872); 5'-nucleotidase / UDP-sugar diphosphatase: HCH_00409, HCH_02315; GMP/IMP 5'-nucleotidase: HCH_00564.
3. From the substrate of step 1: AMP <=> Adenosine. AMP + H2O <=> Adenosine + Orthophosphate (R00183, EC 3.1.3.5). Catalysed by 5'/3'-nucleotidase: surE; 5'-nucleotidase / UDP-sugar diphosphatase: HCH_00409, HCH_02315.
4. Adenosine <=> Inosine. Adenosine + H2O <=> Inosine + Ammonia (R01560, EC 3.5.4.4). Catalysed by purine-nucleoside/S-methyl-5'-thioadenosine phosphorylase / adenosine deaminase: HCH_05919.
5. Inosine <=> Hypoxanthine. Inosine + Orthophosphate <=> Hypoxanthine + alpha-D-Ribose 1-phosphate (R01863, EC 2.4.2.1). Catalysed by purine-nucleoside phosphorylase: deoD (HCH_03076); purine-nucleoside/S-methyl-5'-thioadenosine phosphorylase / adenosine deaminase: HCH_05919; purine/pyrimidine-nucleoside phosphorylase: HCH_05068.
6. Hypoxanthine <=> Xanthine. Hypoxanthine + NAD+ + H2O <=> Xanthine + NADH + H+ (R01768, EC 1.17.1.4). Catalysed by xanthine dehydrogenase small subunit: xdhA (HCH_01099); xanthine dehydrogenase large subunit: xdhB (HCH_01098).
7. Xanthine <=> Urate. Xanthine + NAD+ + H2O <=> Urate + NADH + H+ (R02103, EC 1.17.1.4). Catalysed by xanthine dehydrogenase small subunit: xdhA; xanthine dehydrogenase large subunit: xdhB.

[Guanine ribonucleotide biosynthesis, IMP => GDP,GTP (module M00050, complete in this genome)]
1. IMP <=> Xanthosine 5'-phosphate. IMP + NAD+ + H2O <=> Xanthosine 5'-phosphate + NADH + H+ (R01130, EC 1.1.1.205). Catalysed by IMP dehydrogenase: guaB (HCH_04943).
2. Xanthosine 5'-phosphate <=> GMP. ATP + Xanthosine 5'-phosphate + Ammonia <=> AMP + Diphosphate + GMP (R01230, EC 6.3.5.2). Catalysed by GMP synthase (glutamine-hydrolysing): guaA (HCH_04533), HCH_04942. Alternatively: ATP + Xanthosine 5'-phosphate + L-Glutamine + H2O <=> AMP + Diphosphate + GMP + L-Glutamate (R01231, EC 6.3.5.2). Catalysed by GMP synthase (glutamine-hydrolysing): guaA, HCH_04942.
3. GMP <=> GDP. ATP + GMP <=> ADP + GDP (R00332, EC 2.7.4.8). Catalysed by guanylate kinase: HCH_06315.
4. GDP <=> GTP. ATP + GDP <=> ADP + GTP (R00330, EC 2.7.4.6). Catalysed by nucleoside-diphosphate kinase: ndk.

[Pyrimidine ribonucleotide biosynthesis, UMP => UDP/UTP,CDP/CTP (module M00052, complete in this genome)]
1. UMP <=> UDP. ATP + UMP <=> ADP + UDP (R00158, EC 2.7.4.22). Catalysed by uridylate kinase: pyrH (HCH_05251).
2. UDP <=> UTP. ATP + UDP <=> ADP + UTP (R00156, EC 2.7.4.6). Catalysed by nucleoside-diphosphate kinase: ndk.
3. UTP <=> CTP. ATP + UTP + Ammonia <=> ADP + Orthophosphate + CTP (R00571, EC 6.3.4.2). Catalysed by CTP synthase: pyrG (HCH_01865). Alternatively: ATP + UTP + L-Glutamine + H2O <=> ADP + Orthophosphate + CTP + L-Glutamate (R00573, EC 6.3.4.2). Catalysed by CTP synthase: pyrG.
4. CTP <=> CDP. ATP + CDP <=> ADP + CTP (R00570, EC 2.7.4.6). Catalysed by nucleoside-diphosphate kinase: ndk.

[Ectoine biosynthesis, aspartate => ectoine (module M00033, complete in this genome)]
1. L-Aspartate <=> 4-Phospho-L-aspartate. Reaction R00480 (HCH_05208), as in step 1 of module M00016.
2. 4-Phospho-L-aspartate <=> L-Aspartate 4-semialdehyde. Reaction R02291 (asd), as in step 2 of module M00016.
3. L-Aspartate 4-semialdehyde <=> L-2,4-Diaminobutanoate. L-Glutamate + L-Aspartate 4-semialdehyde <=> 2-Oxoglutarate + L-2,4-Diaminobutanoate (R06977, EC 2.6.1.76). Catalysed by diaminobutyrate-2-oxoglutarate transaminase: gabT (HCH_01509).
4. L-2,4-Diaminobutanoate <=> N(gamma)-Acetyldiaminobutyrate. L-2,4-Diaminobutanoate + Acetyl-CoA <=> N(gamma)-Acetyldiaminobutyrate + CoA (R06978, EC 2.3.1.178). Catalysed by L-2,4-diaminobutyric acid acetyltransferase: HCH_01510.
5. N(gamma)-Acetyldiaminobutyrate <=> Ectoine. N(gamma)-Acetyldiaminobutyrate <=> H2O + Ectoine (R06979, EC 4.2.1.108). Catalysed by L-ectoine synthase: HCH_01508.

[NAD biosynthesis, aspartate => quinolinate => NAD (module M00115, complete in this genome)]
1. L-Aspartate <=> Iminoaspartate. L-Aspartate + Oxygen <=> Iminoaspartate + Hydrogen peroxide (R00481, EC 1.4.3.16). Catalysed by L-aspartate oxidase: nadB (HCH_01789).
2. Iminoaspartate <=> Quinolinate. Quinolinate + 2 H2O + Orthophosphate <=> Iminoaspartate + Glycerone phosphate (R04292, EC 2.5.1.72). Catalysed by quinolinate synthase: nadA (HCH_04912).
3. Quinolinate <=> Nicotinate D-ribonucleotide. Nicotinate D-ribonucleotide + Diphosphate + CO2 <=> Quinolinate + 5-Phospho-alpha-D-ribose 1-diphosphate (R03348, EC 2.4.2.19). Catalysed by nicotinate-nucleotide pyrophosphorylase (carboxylating): nadC (HCH_01917).
4. Nicotinate D-ribonucleotide <=> Deamino-NAD+. ATP + Nicotinate D-ribonucleotide <=> Diphosphate + Deamino-NAD+ (R03005, EC 2.7.7.1, 2.7.7.18). Catalysed by nicotinate-nucleotide adenylyltransferase: nadD (HCH_05846); HTH-type transcriptional regulator, transcriptional repressor of NAD biosynthesis genes: HCH_06994; bifunctional NMN adenylyltransferase/nudix hydrolase: HCH_06993.
5. Deamino-NAD+ <=> NAD+. ATP + Deamino-NAD+ + L-Glutamine + H2O <=> AMP + Diphosphate + NAD+ + L-Glutamate (R00257, EC 6.3.5.1). Catalysed by NAD+ synthase (glutamine-hydrolysing): HCH_05923.

[Pentose phosphate pathway, non-oxidative phase, fructose-6P => ribose-5P (module M00007, complete in this genome)]
1. D-Fructose 6-phosphate + D-Glyceraldehyde 3-phosphate <=> D-Erythrose 4-phosphate + D-Xylulose 5-phosphate (R01067, EC 2.2.1.1). Catalysed by transketolase: tkt (HCH_01535).
2. D-Erythrose 4-phosphate + D-Fructose 6-phosphate <=> Sedoheptulose 7-phosphate + D-Glyceraldehyde 3-phosphate. Sedoheptulose 7-phosphate + D-Glyceraldehyde 3-phosphate <=> D-Erythrose 4-phosphate + D-Fructose 6-phosphate (R08575, EC 2.2.1.2). Catalysed by transaldolase: tal1 (HCH_02352), tal2 (HCH_02473).
3. Sedoheptulose 7-phosphate + D-Glyceraldehyde 3-phosphate <=> D-Ribose 5-phosphate + D-Xylulose 5-phosphate (R01641, EC 2.2.1.1). Catalysed by transketolase: tkt.
4. D-Xylulose 5-phosphate <=> D-Ribulose 5-phosphate. D-Ribulose 5-phosphate <=> D-Xylulose 5-phosphate (R01529, EC 5.1.3.1). Catalysed by ribulose-phosphate 3-epimerase: rpe (HCH_06112).
5. D-Ribulose 5-phosphate <=> D-Ribose 5-phosphate. D-Ribose 5-phosphate <=> D-Ribulose 5-phosphate (R01056, EC 5.3.1.6). Catalysed by ribose 5-phosphate isomerase A: rpiA (HCH_01062).

[Coenzyme A biosynthesis, pantothenate => CoA (module M00120, complete in this genome)]
1. Pantothenate <=> D-4'-Phosphopantothenate. ATP + Pantothenate <=> ADP + D-4'-Phosphopantothenate (R03018, EC 2.7.1.33). Catalysed by type III pantothenate kinase: HCH_06233.
2. D-4'-Phosphopantothenate <=> (R)-4'-Phosphopantothenoyl-L-cysteine. CTP + D-4'-Phosphopantothenate + L-Cysteine <=> CMP + Diphosphate + (R)-4'-Phosphopantothenoyl-L-cysteine (R04231, EC 6.3.2.5). Catalysed by phosphopantothenoylcysteine decarboxylase / phosphopantothenate---cysteine ligase: coaBC (HCH_01021).
3. (R)-4'-Phosphopantothenoyl-L-cysteine <=> Pantetheine 4'-phosphate. (R)-4'-Phosphopantothenoyl-L-cysteine <=> Pantetheine 4'-phosphate + CO2 (R03269, EC 4.1.1.36). Catalysed by phosphopantothenoylcysteine decarboxylase / phosphopantothenate---cysteine ligase: coaBC.
4. Pantetheine 4'-phosphate <=> Dephospho-CoA. ATP + Pantetheine 4'-phosphate <=> Diphosphate + Dephospho-CoA (R03035, EC 2.7.7.3). Catalysed by pantetheine-phosphate adenylyltransferase: coaD (HCH_01010).
5. Dephospho-CoA <=> CoA. ATP + Dephospho-CoA <=> ADP + CoA (R00130, EC 2.7.1.24). Catalysed by dephospho-CoA kinase: coaE (HCH_05281).

[Biotin biosynthesis, pimeloyl-ACP/CoA => biotin (module M00123, complete in this genome)]
1. Pimeloyl-[acyl-carrier protein] <=> 8-Amino-7-oxononanoate. Pimeloyl-[acyl-carrier protein] + L-Alanine <=> 8-Amino-7-oxononanoate + Acyl-carrier protein + CO2 (R10124, EC 2.3.1.47). Catalysed by 8-amino-7-oxononanoate synthase: bioF (HCH_05370).
2. New starting compound: Pimeloyl-CoA <=> 8-Amino-7-oxononanoate. Pimeloyl-CoA + L-Alanine <=> 8-Amino-7-oxononanoate + CoA + CO2 (R03210, EC 2.3.1.47). Catalysed by 8-amino-7-oxononanoate synthase: bioF.
3. 8-Amino-7-oxononanoate <=> 7,8-Diaminononanoate. S-Adenosyl-L-methionine + 8-Amino-7-oxononanoate <=> S-Adenosyl-4-methylthio-2-oxobutanoate + 7,8-Diaminononanoate (R03231, EC 2.6.1.62). Catalysed by adenosylmethionine---8-amino-7-oxononanoate aminotransferase: bioA (HCH_01529).
4. 7,8-Diaminononanoate <=> Dethiobiotin. ATP + 7,8-Diaminononanoate + CO2 <=> ADP + Orthophosphate + Dethiobiotin (R03182, EC 6.3.3.3). Catalysed by dethiobiotin synthetase: bioD (HCH_05366).
5. Dethiobiotin <=> Biotin. Dethiobiotin + Sulfur donor + 2 S-Adenosyl-L-methionine + 2 e- + 2 H+ <=> Biotin + 2 L-Methionine + 2 5'-Deoxyadenosine (R01078, EC 2.8.1.6). Catalysed by biotin synthase: bioB (HCH_05371).

[Arginine succinyltransferase pathway, arginine => glutamate (module M00879, complete in this genome)]
1. L-Arginine <=> N2-Succinyl-L-arginine. Succinyl-CoA + L-Arginine <=> CoA + N2-Succinyl-L-arginine (R00832, EC 2.3.1.109). Catalysed by arginine N-succinyltransferase: aruF (HCH_01948), aruG (HCH_01949).
2. N2-Succinyl-L-arginine <=> N2-Succinyl-L-ornithine. N2-Succinyl-L-arginine + 2 H2O <=> N2-Succinyl-L-ornithine + CO2 + 2 Ammonia (R04189, EC 3.5.3.23). Catalysed by succinylarginine dihydrolase: astB (HCH_01951).
3. N2-Succinyl-L-ornithine <=> N-Succinyl-L-glutamate 5-semialdehyde. N2-Succinyl-L-ornithine + 2-Oxoglutarate <=> N-Succinyl-L-glutamate 5-semialdehyde + L-Glutamate (R04217, EC 2.6.1.81). Catalysed by succinylornithine aminotransferase: aruC (HCH_01947).
4. N-Succinyl-L-glutamate 5-semialdehyde <=> N-Succinyl-L-glutamate. N-Succinyl-L-glutamate 5-semialdehyde + NAD+ + H2O <=> N-Succinyl-L-glutamate + NADH + H+ (R05049, EC 1.2.1.71). Catalysed by succinylglutamic semialdehyde dehydrogenase: aruD (HCH_01950).
5. N-Succinyl-L-glutamate <=> L-Glutamate. N-Succinyl-L-glutamate + H2O <=> L-Glutamate + Succinate (R00411, EC 3.5.1.96). Catalysed by succinylglutamate desuccinylase: astE (HCH_05217).

[Molybdenum cofactor biosynthesis, GTP => molybdenum cofactor (module M00880, complete in this genome)]
1. GTP <=> (8S)-3',8-Cyclo-7,8-dihydroguanosine 5'-triphosphate. GTP + S-Adenosyl-L-methionine + Reduced acceptor <=> (8S)-3',8-Cyclo-7,8-dihydroguanosine 5'-triphosphate + 5'-Deoxyadenosine + L-Methionine + Acceptor (R09394, EC 4.1.99.22). Catalysed by GTP 3',8-cyclase: moaA (HCH_03988), HCH_05868.
2. (8S)-3',8-Cyclo-7,8-dihydroguanosine 5'-triphosphate <=> Precursor Z. (8S)-3',8-Cyclo-7,8-dihydroguanosine 5'-triphosphate + H2O <=> Precursor Z + Diphosphate (R11372, EC 4.6.1.17). Catalysed by cyclic pyranopterin monophosphate synthase: moaC (HCH_05870).
3. Precursor Z <=> Molybdopterin. Precursor Z + 2 Thiocarboxy-[sulfur-carrier protein] <=> Molybdopterin + 2 Sulfur-carrier protein (R09395, EC 2.8.1.12). Catalysed by molybdopterin synthase catalytic subunit: HCH_05229.
4. Molybdopterin <=> Adenylated molybdopterin. ATP + Molybdopterin <=> Diphosphate + Adenylated molybdopterin (R09726, EC 2.7.7.75). Catalysed by molybdopterin adenylyltransferase: HCH_04900.
5. Adenylated molybdopterin <=> Molybdoenzyme molybdenum cofactor. Adenylated molybdopterin + Molybdate <=> Molybdoenzyme molybdenum cofactor + AMP + H2O (R09735, EC 2.10.1.1). Catalysed by molybdopterin molybdotransferase: HCH_04899.

[Methionine degradation (module M00035, complete in this genome)]
1. L-Methionine <=> S-Adenosyl-L-methionine. Orthophosphate + Diphosphate + S-Adenosyl-L-methionine <=> ATP + L-Methionine + H2O (R00177, EC 2.5.1.6). Catalysed by S-adenosylmethionine synthetase: metK (HCH_01533).
2. S-Adenosyl-L-methionine <=> S-Adenosyl-L-homocysteine. S-Adenosyl-L-methionine + DNA cytosine <=> S-Adenosyl-L-homocysteine + 5-Methylcytosine in DNA (R04858, EC 2.1.1.37). Catalysed by DNA (cytosine-5)-methyltransferase 1: HCH_02855, HCH_05719, HCH_06653.
3. S-Adenosyl-L-homocysteine <=> L-Homocysteine. S-Adenosyl-L-homocysteine + H2O <=> Adenosine + L-Homocysteine (R00192, EC 3.13.2.1). Catalysed by adenosylhomocysteinase: ahcY (HCH_01532), HCH_06377.
4. L-Serine + L-Homocysteine <=> L-Cystathionine. L-Serine + L-Homocysteine <=> L-Cystathionine + H2O (R01290, EC 4.2.1.22). Catalysed by cystathionine beta-synthase: HCH_03693.

[Adenine ribonucleotide biosynthesis, IMP => ADP,ATP (module M00049, complete in this genome)]
1. IMP <=> N6-(1,2-Dicarboxyethyl)-AMP. GTP + IMP + L-Aspartate <=> GDP + Orthophosphate + N6-(1,2-Dicarboxyethyl)-AMP (R01135, EC 6.3.4.4). Catalysed by adenylosuccinate synthase: purA (HCH_05377).
2. N6-(1,2-Dicarboxyethyl)-AMP <=> AMP. N6-(1,2-Dicarboxyethyl)-AMP <=> Fumarate + AMP (R01083, EC 4.3.2.2). Catalysed by adenylosuccinate lyase: purB.
3. AMP <=> ADP. ATP + AMP <=> 2 ADP (R00127, EC 2.7.4.3). Catalysed by adenylate kinase: HCH_01814.
4. ADP <=> ATP. ATP + NDP <=> ADP + Nucleoside triphosphate (R00331, EC 2.7.4.6). Catalysed by nucleoside-diphosphate kinase: ndk.

[Polyamine biosynthesis, arginine => agmatine => putrescine => spermidine (module M00133, complete in this genome)]
1. L-Arginine <=> Agmatine. L-Arginine <=> Agmatine + CO2 (R00566, EC 4.1.1.19). Catalysed by arginine decarboxylase: speA (HCH_06406).
2. Agmatine <=> Putrescine. Agmatine + H2O <=> Putrescine + Urea (R01157, EC 3.5.3.11). Catalysed by agmatinase: HCH_03622.
3. New starting compound: S-Adenosyl-L-methionine <=> S-Adenosylmethioninamine. S-Adenosyl-L-methionine + H+ <=> S-Adenosylmethioninamine + CO2 (R00178, EC 4.1.1.50). Catalysed by S-adenosylmethionine decarboxylase: HCH_06136.
4. S-Adenosylmethioninamine + Putrescine <=> Spermidine. S-Adenosylmethioninamine + Putrescine <=> 5'-Methylthioadenosine + Spermidine (R01920, EC 2.5.1.16). Catalysed by spermidine synthase: speE (HCH_06404).

[CMP-KDO biosynthesis, ribulose-5P => CMP-KDO (module M00063, complete in this genome)]
1. D-Ribulose 5-phosphate <=> D-Arabinose 5-phosphate. D-Arabinose 5-phosphate <=> D-Ribulose 5-phosphate (R01530, EC 5.3.1.13). Catalysed by arabinose-5-phosphate isomerase: HCH_05315.
2. D-Arabinose 5-phosphate <=> 3-Deoxy-D-manno-octulosonate 8-phosphate. 3-Deoxy-D-manno-octulosonate 8-phosphate + Orthophosphate <=> Phosphoenolpyruvate + D-Arabinose 5-phosphate + H2O (R03254, EC 2.5.1.55). Catalysed by 2-dehydro-3-deoxyphosphooctonate aldolase (KDO 8-P synthase): kdsA (HCH_01866).
3. 3-Deoxy-D-manno-octulosonate 8-phosphate <=> 3-Deoxy-D-manno-octulosonate. 3-Deoxy-D-manno-octulosonate 8-phosphate + H2O <=> 3-Deoxy-D-manno-octulosonate + Orthophosphate (R03350, EC 3.1.3.45). Catalysed by 3-deoxy-D-manno-octulosonate 8-phosphate phosphatase (KDO 8-P phosphatase): HCH_05316.
4. 3-Deoxy-D-manno-octulosonate <=> CMP-3-deoxy-D-manno-octulosonate. CTP + 3-Deoxy-D-manno-octulosonate <=> Diphosphate + CMP-3-deoxy-D-manno-octulosonate (R03351, EC 2.7.7.38). Catalysed by 3-deoxy-manno-octulosonate cytidylyltransferase (CMP-KDO synthetase): kdsB (HCH_02706).

[Histidine degradation, histidine => N-formiminoglutamate => glutamate (module M00045, complete in this genome)]
1. L-Histidine <=> Urocanate. L-Histidine <=> Urocanate + Ammonia (R01168, EC 4.3.1.3). Catalysed by histidine ammonia-lyase: hutH (HCH_04172).
2. Urocanate <=> 4-Imidazolone-5-propanoate. 4-Imidazolone-5-propanoate <=> Urocanate + H2O (R02914, EC 4.2.1.49). Catalysed by urocanate hydratase: hutU (HCH_04171).
3. 4-Imidazolone-5-propanoate <=> N-Formimino-L-glutamate. 4-Imidazolone-5-propanoate + H2O <=> N-Formimino-L-glutamate (R02288, EC 3.5.2.7). Catalysed by imidazolonepropionase: hutI (HCH_04169).
4. N-Formimino-L-glutamate <=> N-Formyl-L-glutamate. Reaction R02286. No gene is listed for this step.
5. N-Formyl-L-glutamate <=> L-Glutamate. Reaction R00525. No gene is listed for this step.
* Alternative to steps 4-5: N-Formimino-L-glutamate <=> L-Glutamate. N-Formimino-L-glutamate + H2O <=> L-Glutamate + Formamide (R02285, EC 3.5.3.8). Catalysed by formiminoglutamase: hutG (HCH_04170).

[Entner-Doudoroff pathway, glucose-6P => glyceraldehyde-3P + pyruvate (module M00008, complete in this genome)]
1. beta-D-Glucose 6-phosphate <=> D-Glucono-1,5-lactone 6-phosphate. beta-D-Glucose 6-phosphate + NADP+ <=> D-Glucono-1,5-lactone 6-phosphate + NADPH + H+ (R02736, EC 1.1.1.363, 1.1.1.49). Catalysed by glucose-6-phosphate 1-dehydrogenase: zwf (HCH_00347).
2. D-Glucono-1,5-lactone 6-phosphate <=> 6-Phospho-D-gluconate. D-Glucono-1,5-lactone 6-phosphate + H2O <=> 6-Phospho-D-gluconate (R02035, EC 3.1.1.31). Catalysed by 6-phosphogluconolactonase: HCH_00348.
3. 6-Phospho-D-gluconate <=> 2-Dehydro-3-deoxy-6-phospho-D-gluconate. 6-Phospho-D-gluconate <=> 2-Dehydro-3-deoxy-6-phospho-D-gluconate + H2O (R02036, EC 4.2.1.12). Catalysed by phosphogluconate dehydratase: edd (HCH_00433).
4. 2-Dehydro-3-deoxy-6-phospho-D-gluconate <=> D-Glyceraldehyde 3-phosphate + Pyruvate (R05605, EC 4.1.2.14). Catalysed by 2-dehydro-3-deoxyphosphogluconate aldolase / (4S)-4-hydroxy-2-oxoglutarate aldolase: eda (HCH_00349).

[Glycine cleavage system (module M00621, complete in this genome)]
1. Glycine + Lipoylprotein <=> [Protein]-S8-aminomethyldihydrolipoyllysine + CO2 (R03425, EC 1.4.4.2). Catalysed by glycine cleavage system P protein (glycine dehydrogenase): gcvP (HCH_03861).
2. [Protein]-S8-aminomethyldihydrolipoyllysine + Tetrahydrofolate <=> Dihydrolipoylprotein + 5,10-Methylenetetrahydrofolate + Ammonia (R04125, EC 2.1.2.10). Catalysed by glycine cleavage system T protein (aminomethyltransferase): gcvT (HCH_03858).
3. Dihydrolipoylprotein <=> Lipoylprotein. Dihydrolipoylprotein + NAD+ <=> Lipoylprotein + NADH + H+ (R03815, EC 1.8.1.4). Catalysed by dihydrolipoyl dehydrogenase: HCH_00152, lpdA1, lpdA2.
